SRR9220087.asm1 (Gibbons-Lab/2021_microbiome_course_data): Glycolysis / Gluconeogenesis
Organism: an organism or community that the file does not name
29 reactions and 38 genes.
The model file names no subsystems; reactions are grouped by the subsystem or pathway that their identifiers have in BiGG, VMH, KEGG or MetaCyc, so a group may be only a fragment of its pathway.

reaction | equation | compartment | EC | gene rule | PMID
6-phospho-beta-glucosidase | H2O + Salicin 6-phosphate <-> 2-(Hydroxymethyl)phenol + D-Glucose 6-phosphate | cytosol | 3.2.1.86 | k141_44_39 | -
Glucose-6-phosphate phosphatase | D-Glucose 6-phosphate + H2O -> D-Glucose + Phosphate | cytosol | 3.1.3.58, 3.1.3.9 | k141_16_35 or k141_66_46 or k141_7_17 | -
Aldose 1-epimerase (glucose) | D-Glucose (glc__bD_c) <-> D-Glucose (glc__D_c) | cytosol | - | k141_52_37 | -
GalMr_2 | Alpha D-glucose <-> D-Glucose | cytosol | - | k141_81_5 | -
Hexokinase (D-glucose:ATP) | ATP + D-Glucose -> ADP + D-Glucose 6-phosphate + H+ | cytosol | 2.7.1.1, 2.7.1.2 | k141_52_77 or k141_82_14 | -
Glucose-6-phosphate isomerase | D-Glucose 6-phosphate <-> D-Fructose 6-phosphate | cytosol | 5.3.1.9 | k141_40_3 | -
Glucose 6 phosphate isomerase | Beta D glucose 6 phosphate <-> D-Fructose 6-phosphate | cytosol | 5.3.1.9 | k141_40_3 | -
Phosphofructokinase | ATP + D-Fructose 6-phosphate -> ADP + D-Fructose 1,6-bisphosphate + H+ | cytosol | 2.7.1.11 | k141_74_167 | -
Fructose-bisphosphate aldolase | D-Fructose 1,6-bisphosphate <-> Dihydroxyacetone phosphate + Glyceraldehyde 3-phosphate | cytosol | 4.1.2.13 | k141_22_7 or k141_52_18 | -
Triose-phosphate isomerase | Dihydroxyacetone phosphate <-> Glyceraldehyde 3-phosphate | cytosol | 5.3.1.1 | k141_82_8 or k141_82_9 | -
Glyceraldehyde-3-phosphate dehydrogenase | Glyceraldehyde 3-phosphate + Nicotinamide adenine dinucleotide + Phosphate <-> 3-Phospho-D-glyceroyl phosphate + H+ + Nicotinamide adenine dinucleotide - reduced | cytosol | 1.2.1.12, 1.2.1.59 | k141_82_10 | -
Glyceraldehyde-3-phosphate dehydrogenase (NAD(P)+) (phosphorylating) | 3-Phospho-D-glyceroyl phosphate + H+ + Nicotinamide adenine dinucleotide phosphate - reduced -> Glyceraldehyde 3-phosphate + Nicotinamide adenine dinucleotide phosphate + Phosphate | cytosol | 1.2.1.13, 1.2.1.59 | k141_82_10 | -
Phosphoglycerate kinase | 3-Phospho-D-glycerate + ATP <-> 3-Phospho-D-glyceroyl phosphate + ADP | cytosol | 2.7.2.3 | k141_82_9 | -
Fructose-bisphosphatase | D-Fructose 1,6-bisphosphate + H2O -> D-Fructose 6-phosphate + Phosphate | cytosol | 3.1.3.11 | k141_40_2 or k141_45_12 | -
Glucose-6-phosphateisomerase,glycosome | Alpha-D-glucose 6 phosphate <-> D-Fructose 6-phosphate | cytosol | - | k141_40_3 | -
Enolase | D-Glycerate 2-phosphate <-> H2O + Phosphoenolpyruvate | cytosol | 4.2.1.11 | k141_52_106 | -
Pyruvate kinase | ADP + H+ + Phosphoenolpyruvate -> ATP + Pyruvate | cytosol | 2.7.1.40 | k141_10_25 or k141_6_7 | -
L-lactate dehydrogenase | L-Lactate + Nicotinamide adenine dinucleotide <-> H+ + Nicotinamide adenine dinucleotide - reduced + Pyruvate | cytosol | 1.1.1.27 | k141_74_17 or k141_9_39 | -
Pyruvate dehydrogenase | Coenzyme A + Nicotinamide adenine dinucleotide + Pyruvate -> Acetyl-CoA + CO2 + Nicotinamide adenine dinucleotide - reduced | cytosol | 1.2.1.51, 1.2.4.1, 1.8.1.4, 2.3.1.12 | k141_35_64 or k141_44_35 or k141_58_5 | -
Pyruvate-ferredoxin oxidoreductase | Coenzyme A + 2 Oxidized ferredoxin + Pyruvate -> Acetyl-CoA + CO2 + 2 Reduced ferredoxin + H+ | cytosol | 1.2.7.1, 1.2.7.11 | k141_80_4 | -
Phosphoenolpyruvate synthase | ATP + H2O + Pyruvate -> AMP + 2 H+ + Phosphoenolpyruvate + Phosphate | cytosol | 2.7.9.2 | k141_63_11 | -
Glucose-1-phosphatase | D-Glucose 1-phosphate + H2O -> D-Glucose + Phosphate | cytosol | 3.1.3.10 | k141_16_35 or k141_40_2 | -
Glucose-1-phosphate adenylyltransferase | ATP + D-Glucose 1-phosphate + H+ -> ADPglucose + Diphosphate | cytosol | 2.7.7.27 | k141_16_31 or k141_16_32 or k141_74_47 or (k141_16_31 and k141_16_32) | -
Glucokinase/hexokinase (glc-A) | ATP + Alpha D-glucose -> ADP + Alpha-D-glucose 6 phosphate + H+ | cytosol | - | k141_52_77 | -
Phosphoglucomutase | D-Glucose 1-phosphate <-> Alpha-D-glucose 6 phosphate | cytosol | 5.4.2.2, 5.4.2.5 | k141_73_1 | -
Phosphoenolpyruvate carboxykinase (GTP) | GTP + Oxaloacetate -> CO2 + GDP + Phosphoenolpyruvate | cytosol | 4.1.1.32 | k141_31_39 | -
Phosphoglycerate mutase | D-Glycerate 2-phosphate <-> 3-Phospho-D-glycerate | cytosol | 5.4.2.1, 5.4.2.11, 5.4.2.12 | k141_10_32 or k141_31_25 or k141_31_26 or k141_66_13 or k141_82_7 | -
1,4-alpha-glucan branching enzyme (glycogen -> bglycogen) | Glycogen C6H10O5 -> Branching glycogen | cytosol | 2.4.1.18 | k141_16_34 | -
Glycogen debranching enzyme (bglycogen -> glycogen) | Branching glycogen -> Glycogen C6H10O5 | cytosol | 2.4.1.18 | - | -